Pyruvate metabolism in an organism or community that the file does not name
Subsystem of Cellulomonas_0 (cgj-tang/MAMBO_MCMC_run), a genome-scale metabolic model of an organism or community that the file does not name. It holds 8 reactions and 8 genes.
The model file names no subsystems; reactions are grouped by the subsystem or pathway that their identifiers have in BiGG, VMH, KEGG or MetaCyc, so a group may be only a fragment of its pathway.

1. Acetyl-CoA:formate C-acetyltransferase (rxn00157_c0), EC 2.3.1.54
   Acetyl-CoA + Formate ⇌ CoA + Pyruvate  (cytosol_0)
   Genes: kb|g.1537.peg.1339

2. ATP:pyruvate,water phosphotransferase (rxn00147_c0), EC 2.7.9.2
   H2O + ATP + Pyruvate → Phosphate + AMP + Phosphoenolpyruvate + H+  (cytosol_0)
   Genes: kb|g.1537.peg.369

3. Orthophosphate:oxaloacetate carboxyl-lyase (phosphorylating) (rxn00251_c0), EC 4.1.1.31
   Phosphate + Oxaloacetate + 2 H+ ⇌ H2O + CO2 + Phosphoenolpyruvate  (cytosol_0)
   Genes: kb|g.1537.peg.2213

4. ATP:pyruvate,orthophosphate phosphotransferase (rxn00151_c0), EC 2.7.9.1
   ATP + Phosphate + Pyruvate + H+ ⇌ PPi + AMP + Phosphoenolpyruvate  (cytosol_0)
   Genes: kb|g.1537.peg.1857

5. (S)-Lactate:ferricytochrome-c 2-oxidoreductase (rxn00145_c0), EC 1.1.2.3
   2 Cytochrome c3+ + L-Lactate ⇌ Pyruvate + 2 H+ + 2 Cytochrome c2+  (cytosol_0)
   Genes: kb|g.1537.peg.2814

6. S-(2-Hydroxyacyl)glutathione hydrolase (rxn01274_c0), EC 3.1.2.6
   H2O + (R)-S-Lactoylglutathione → GSH + H+ + D-Lactate  (cytosol_0)
   Genes: kb|g.1537.peg.862

7. (S)-Malate:NADP+ oxidoreductase(oxaloacetate-decarboxylating) (rxn00161_c0), EC 1.1.1.40
   NADP + L-Malate → NADPH + CO2 + Pyruvate  (cytosol_0)
   Genes: kb|g.1537.peg.2900

8. (S)-Malate:(acceptor) oxidoreductase (rxn00935_c0), EC 1.1.5.4
   FAD + L-Malate ⇌ Oxaloacetate + FADH2  (cytosol_0)
   Genes: kb|g.1537.peg.434

Genes: kb|g.1537.peg.1339, kb|g.1537.peg.862, kb|g.1537.peg.2900, kb|g.1537.peg.2213, kb|g.1537.peg.369, kb|g.1537.peg.2814, kb|g.1537.peg.1857, kb|g.1537.peg.434